Fructose and mannose metabolism - Brucella sp. JSBI001
KEGG pathway bruc00051
Organism: Brucella sp. JSBI001 (Prokaryotes > Bacteria > Alphaproteobacteria > Brucella)
Derived from the reference map by orthology, which does not show that the pathway is active here.
Only part of this genome's gene assignments is listed here.
Class: Metabolism > Carbohydrate metabolism

## Reactions
* GDP-4-dehydro-6-deoxy-D-mannose => GDP-L-fucose. GDP-L-fucose + NADP+ <=> GDP-4-dehydro-6-deoxy-D-mannose + NADPH + H+ (R05692, EC 1.1.1.271). Catalysed by GDP-L-fucose synthase: LJ361_07340.
* D-Fructose 1,6-bisphosphate => D-Fructose 6-phosphate. D-Fructose 1,6-bisphosphate + H2O <=> D-Fructose 6-phosphate + Orthophosphate (R00762, EC 3.1.3.11). Catalysed by fructose-1,6-bisphosphatase II / sedoheptulose-1,7-bisphosphatase: glpX (LJ361_16810).
* D-Fructose 1,6-bisphosphate <=> D-Glyceraldehyde 3-phosphate. D-Fructose 1,6-bisphosphate <=> Glycerone phosphate + D-Glyceraldehyde 3-phosphate (R01068, EC 4.1.2.13). Catalysed by fructose-bisphosphate aldolase, class II: fba (LJ361_09065).
* D-Glyceraldehyde 3-phosphate <=> Glycerone phosphate (R01015, EC 5.3.1.1). Catalysed by triosephosphate isomerase (TIM): tpiA (LJ361_16145).
* D-Fructose 1-phosphate <=> Glycerone phosphate + D-Glyceraldehyde (R02568, EC 4.1.2.13). Catalysed by fructose-bisphosphate aldolase, class II: fba.
* L-Rhamnose <=> L-Rhamnulose (R02437, EC 5.3.1.14). Catalysed by L-rhamnose isomerase / sugar isomerase: rhaI (LJ361_06330).
* D-Sorbitol <=> D-Fructose. D-Sorbitol + NAD+ <=> D-Fructose + NADH + H+ (R00875, EC 1.1.1.-). Catalysed by galactitol 2-dehydrogenase / sorbitol dehydrogenase: LJ361_14255.
* alpha-D-Glucose <=> D-Fructose (R00878, EC 5.3.1.5). Catalysed by xylose isomerase: xylA (LJ361_07140).
* D-Sorbitol => Sorbitol 6-phosphate. Protein N(pi)-phospho-L-histidine + D-Sorbitol <=> Protein histidine + Sorbitol 6-phosphate (R05820, EC 2.7.1.198). Catalysed by glucitol/sorbitol PTS system EIIA component: LJ361_12945; glucitol/sorbitol PTS system EIIB component: LJ361_12950.
